Pathway: Nitrogen metabolism - Moritella sp. 24
KEGG pathway mori00910
Organism: Moritella sp. 24 (Prokaryotes > Bacteria > other Gammaproteobacteria > Alteromonadales)
Projected from a reference pathway through KEGG orthologs, so not all of it need apply to this organism.
Only part of this genome's gene assignments is listed here.
Class: Metabolism > Energy metabolism

The biological process of the nitrogen cycle is a complex interplay among different microorganisms catalyzing different reactions, where nitrogen is found in various oxidation states ranging from +5 in nitrate to -3 in ammonia. The core nitrogen cycle involves four reduction pathways and two oxidation pathways. Nitrogen fixation is the process of reducing atmospheric molecular nitrogen to ammonia, a biologically useful reduced form incorporated into amino acids and other vital compounds. The ability of fixing atmospheric nitrogen by the nitrogenase enzyme complex is present in restricted prokaryotes (diazotrophs). The other reduction pathways are assimilatory nitrate reduction and dissimilatory nitrate reduction both for conversion to ammonia, and denitrification. Denitrification is a respiration in which nitrate or nitrite is reduced as a terminal electron acceptor under low oxygen or anoxic conditions, producing gaseous nitrogen compounds (N2, NO and N2O) to the atmosphere. The two oxidation pathways are nitrification and anaerobic ammonium oxidation (anammox). Nitrification is the oxidation of ammonia (NH3) with oxygen into nitrite followed by the oxidation of nitrite into nitrate. The first step is performed by ammonia-oxidizing microorganisms (e.g., Nitrosomonas and Nitrosococcus) and the second step by nitrite-oxidizing microorganisms (e.g., Nitrobacter). Anammox is a biochemical process of oxidizing ammonium (NH4+) into dinitrogen gas (N2) using nitrite as an electron acceptor. It occurs in the anammoxosome, a membrane bound compartment inside the cytoplasm, of anammox bacteria (e.g., Planctomycetes).

Dissimilatory nitrate reduction, nitrate => ammonia (module M00530, complete in this genome)
(1) Nitrate => Nitrite. Nitrite + Acceptor + H2O <=> Nitrate + Reduced acceptor (R00798, EC 1.7.99.-). Catalysed by nitrate reductase (cytochrome): napA (HWV00_09355), napA (HWV00_09375). Alternatively: 2 Ferrocytochrome + Nitrate <=> 2 Ferricytochrome + Nitrite + H2O (R03071, EC 1.9.6.1). Catalysed by nitrate reductase (cytochrome): napA.
(2) Nitrite => Ammonia. Reaction R00787 or R05712.

Modules complete in this genome
  Dissimilatory nitrate reduction, nitrate => ammonia (M00530)
